Path2Models BMID000000141290: beta-Alanine metabolism
Organism: Ralstonia pickettii (strain 12D)
16 reactions and 28 genes.
The model assigns no subsystems; reactions are grouped by the KEGG pathway of their KEGG reaction, so a group may be only a fragment of its pathway. Arrows are two-way because the pipeline did not curate directions.

reaction | equation | compartment | EC | gene rule | PMID
S-adenosylmethioninamine:spermidine 3-aminopropyltransferase | H(+) + 5'-S-methyl-5'-thioadenosine + spermine(4+) <=> spermidine(3+) + S-adenosylmethioninaminium | intracellular | 2.5.1.16, 2.5.1.22 | Rpic12D_4232 | -
Propanoyl-CoA:(acceptor) 2,3-oxidoreductase | H(+) + propionyl-CoA(4-) + FAD <=> H(+) + FADH2 + acryloyl-CoA(4-) | intracellular | 1.3.8.7, 1.3.99.3 | Rpic12D_0111 or Rpic12D_1854 or Rpic12D_3850 or Rpic12D_3948 | -
3-Hydroxypropionyl-CoA hydro-lyase | H2O + acryloyl-CoA(4-) <=> 3-hydroxypropanoyl-CoA(4-) | intracellular | 4.2.1.116, 4.2.1.17 | Rpic12D_0166 or Rpic12D_2749 or Rpic12D_3852 or MetaCyc_GH9Y_1760_MONOMER | -
R03158 | H(+) + CoA + 3-hydroxypropanoate <=> 3-hydroxypropanoyl-CoA(4-) + H2O | intracellular | 3.1.2.4 | MetaCyc_GH9Y_1243_MONOMER | -
(R)-Pantoate:beta-alanine ligase (AMP-forming) | H(+) + diphosphate(3-) + AMP + (R)-pantothenate <=> beta-alanine zwitterion + ATP + (R)-pantoate | intracellular | 6.3.2.1 | Rpic12D_2196 or MetaCyc_GH9Y_2235_MONOMER | -
L-Alanine:3-oxopropanoate aminotransferase | 3-oxopropanoate + L-alanine zwitterion <=> beta-alanine zwitterion + pyruvate | intracellular | 2.6.1.18 | Rpic12D_4383 or Rpic12D_3398 or MetaCyc_GH9Y_4446_MONOMER | -
beta-alanine:2-oxoglutarate aminotransferase | 3-oxopropanoate + L-glutamate <=> beta-alanine zwitterion + 2-oxoglutarate | intracellular | 2.6.1.19, 2.6.1.55 | Rpic12D_3398 or Rpic12D_4383 or MetaCyc_GH9Y_3459_MONOMER | -
L-aspartate 1-carboxy-lyase (beta-alanine-forming) | H(+) + L-aspartate(1-) <=> CO(2) + beta-alanine zwitterion | intracellular | 4.1.1.11, 4.1.1.15 | Rpic12D_2560 or MetaCyc_GH9Y_2601_MONOMER | -
3-aminopropanal:NAD+ oxidoreductase | H2O + 3-ammoniopropanal + NAD(+) <=> 2 H(+) + NADH(2-) + beta-alanine zwitterion | intracellular | 1.2.1.-, 1.2.1.19, 1.2.1.3, 1.2.1.5, 1.2.1.8 | Rpic12D_1033 or Rpic12D_2104 or Rpic12D_2161 | -
N-Carbamoyl-beta-alanine amidohydrolase | 2 H(+) + H2O + N-carbamoyl-beta-alaninate <=> CO(2) + beta-alanine zwitterion + NH4(+) | intracellular | 3.5.1.6 | - | -
3-Oxopropanoate:NAD+ oxidoreductase (decarboxylating, CoA-acetylating) | CoA + 3-oxopropanoate + NAD(+) <=> NADH(2-) + CO(2) + acetyl-CoA(4-) | intracellular | 1.2.1.-, 1.2.1.18, 1.2.1.27 | Rpic12D_4088 or Rpic12D_4384 or MetaCyc_GH9Y_4151_MONOMER or MetaCyc_GH9Y_4447_MONOMER | -
3-Oxopropanoate:NADP+ oxidoreductase (decarboxylating, CoA-acetylating) | CO(2) + acetyl-CoA(4-) + NADPH <=> CoA + 3-oxopropanoate + NADP(+) | intracellular | 1.2.1.-, 1.2.1.18 | Rpic12D_4088 or Rpic12D_4384 | -
3-hydroxypropanoate:NAD+ oxidoreductase | H(+) + NADH(2-) + 3-oxopropanoate <=> NAD(+) + 3-hydroxypropanoate | intracellular | 1.1.1.59 | MetaCyc_GH9Y_3274_MONOMER | -
4-aminobutanal:NAD+ 1-oxidoreductase | H2O + 4-ammoniobutanal + NAD(+) <=> 2 H(+) + NADH(2-) + 4-aminobutanoate | intracellular | 1.2.1.-, 1.2.1.19, 1.2.1.3 | Rpic12D_1033 or Rpic12D_2104 or Rpic12D_2161 | -
5,6-Dihydrouracil:NADP+ oxidoreductase | H(+) + uracil + NADPH <=> NADP(+) + 5,6-dihydrouracil | intracellular | 1.3.1.1, 1.3.1.2 | - | -
5,6-Dihydrouracil amidohydrolase | H2O + 5,6-dihydrouracil <=> H(+) + N-carbamoyl-beta-alaninate | intracellular | 3.5.2.2 | Rpic12D_4135 or MetaCyc_GH9Y_4198_MONOMER | -